Chemical_SBO_model_complete_after_complete_adding_reactions (manuelgloeckler/ncmw): Fatty Acid Metabolism
Organism: an organism or community that the file does not name
4 reactions and 1 gene.
The model file names no subsystems; reactions are grouped by the subsystem or pathway that their identifiers have in BiGG, VMH, KEGG or MetaCyc, so a group may be only a fragment of its pathway.

- ATP + 7 CoA + 6 FAD + 6 H2O + 6 NAD+ + Tetradecanoate (n-C14:0) -> 7 Acetyl-CoA + AMP + 6 FADH2 + 6 H+ + 6 NADH + Diphosphate in the cytosol. Fatty acid oxidation (tetradecanoate), encoded by NP_438551.1.
- ATP + 9 CoA + 7 FAD + 8 H2O + 8 NAD+ + Octadecenoate (n-C18:1) -> 9 Acetyl-CoA + AMP + 7 FADH2 + 8 H+ + 8 NADH + Diphosphate in the cytosol. FAO10, no gene assigned.
- ATP + 8 CoA + 7 FAD + 7 H2O + Hexadecanoate (n-C16:0) + 7 NAD+ -> 8 Acetyl-CoA + AMP + 7 FADH2 + 7 H+ + 7 NADH + Diphosphate in the cytosol. Fatty acid oxidation (n-C16:0), encoded by NP_438551.1.
- ATP + 9 CoA + 8 FAD + 8 H2O + 8 NAD+ + Octadecanoate (n-C18:0) -> 9 Acetyl-CoA + AMP + 8 FADH2 + 8 H+ + 8 NADH + Diphosphate in the cytosol. Fatty acid oxidation (octadecanoate), encoded by NP_438551.1.